# ABC transporters - Sulfitobacter sp. JL08
KEGG pathway suli02010
Organism: Sulfitobacter sp. JL08 (Prokaryotes > Bacteria > Alphaproteobacteria > Sulfitobacter)
The steps and any description are KEGG's general ones. This genome's genes are matched to them by orthology.
Class: Environmental Information Processing > Membrane transport

Interactions and regulation (reference wiring, genes placed by orthology)
- Key: -> activation, -| inhibition, => induced expression, =| repressed expression, --- binding, -+- dissociation, ..> indirect effect, -/- lost interaction, ... state change.
- Orthophosphate is linked to the complex of C1J05_10195 [pstB] + pstA + pstC + C1J05_10210 [pstS]/C1J05_20385 [pstS] (relation type not given)
- Tungstate is linked to the complex of C1J05_06520 [tupC] + C1J05_06515 [tupB] + C1J05_06525 [tupA] (relation type not given)
- Orthophosphoric monoester is linked to the complex of phnC + phnE + C1J05_06550 [phnD]/C1J05_11645 [phnD] (relation type not given)
- Capsular polysaccharide is linked to the complex of C1J05_07425 [kpsM] + C1J05_07415 [kpsT]/C1J05_16380 [kpsT] + C1J05_07420 [kpsE]/C1J05_16385 [kpsE] (relation type not given)
- Lipopolysaccharide is linked to the complex of C1J05_06085 [wzt] + C1J05_06090 [wzm] (relation type not given)
- Taurine is linked to the complex of C1J05_19060 [tauB] + C1J05_19055 [tauC] + C1J05_19065 [tauA] (relation type not given)
- L-Glutamate/L-Aspartate is linked to the complex of C1J05_11955 [gltL] + C1J05_11945 [gltJ] + C1J05_11950 [gltK] + C1J05_11940 [gltI] (relation type not given)
- Spermidine/Putrescine is linked to the complex of C1J05_17705 [potA] group (C1J05_17705 [potA], C1J05_19595 [potA], C1J05_13800 [potA], C1J05_02910 [potA], C1J05_07550 [potA], C1J05_06730 [potA], C1J05_07150 [potA]) + C1J05_17710 [potB] group (C1J05_17710 [potB], C1J05_19605 [potB], C1J05_13805 [potB], C1J05_06720 [potB], C1J05_07560 [potB], C1J05_02920 [potB]) + C1J05_17715 [potC] group (C1J05_17715 [potC], C1J05_19600 [potC], C1J05_06725 [potC], C1J05_07555 [potC], C1J05_02925 [potC], C1J05_13810 [potC]) + C1J05_19585 [potD] group (C1J05_19585 [potD], C1J05_06715 [potD], C1J05_17720 [potD], C1J05_07565 [potD], C1J05_02915 [potD], C1J05_07155 [potD], C1J05_13795 [potD]) (relation type not given)
- Thiamine is linked to the complex of thiQ + C1J05_19950 [thiP] + C1J05_19945 [thiB] (relation type not given)
- Fe3+ is linked to the complex of C1J05_13170 [afuC]/C1J05_07685 [afuC] + C1J05_19000 [afuB]/C1J05_07690 [afuB] + C1J05_18985 [afuA]/C1J05_07680 [afuA] (relation type not given)
- Molybdate is linked to the complex of modC + C1J05_15145 [modB] + modA (relation type not given)
- L-Amino acid is linked to the complex of C1J05_02510 [aapP] + C1J05_02505 [aapM] + C1J05_02500 [aapQ] + C1J05_02495 [aapJ] (relation type not given)
- Lipoprotein is linked to the complex of C1J05_05120 [lolD] + C1J05_05115 [lolC_E_F] (relation type not given)
- Putrescine is linked to the complex of C1J05_20890 [potI] + C1J05_20900 [potG] + C1J05_20905 [potF] + C1J05_20895 [potH] (relation type not given)
- L-Arginine/L-Ornithine is linked to the complex of glnQ + C1J05_11675 [aotQ] + C1J05_11680 [aotM] + C1J05_11670 [aotJ] (relation type not given)
- Lipopolysaccharide is linked to the complex of lptB + lptG + lptF (relation type not given)
- Heme is linked to the complex of ccmA + ccmB + C1J05_08475 [ccmC] (relation type not given)
- Maltose/Maltodextrin is linked to C1J05_03085 [msmX]/C1J05_03090 [msmX] (relation type not given)
- Betaine/Choline/L-Proline is linked to the complex of choV/C1J05_06350 [proV]/C1J05_07475 [proV] + choW/C1J05_06355 [proW]/C1J05_07480 [proW] + C1J05_06345 [proX]/C1J05_04950 [proX]/C1J05_07470 [proX] (relation type not given)
- Galactose oligosaccharide/Cyclomaltodextrin/Maltodextrin is linked to C1J05_03085 [msmX]/C1J05_03090 [msmX] (relation type not given)
- L-Valine/L-Leucine/L-Isoleucine is linked to the complex of C1J05_07980 [livF] group (C1J05_07980 [livF], C1J05_10270 [livF], C1J05_19010 [livF], C1J05_15705 [livF]) + C1J05_07985 [livG] group (C1J05_07985 [livG], C1J05_10265 [livG], C1J05_19030 [livG], C1J05_15710 [livG]) + C1J05_10280 [livM]/C1J05_19020 [livM]/C1J05_15715 [livM] + C1J05_10275 [livH] group (C1J05_10275 [livH], C1J05_19025 [livH], C1J05_15720 [livH], C1J05_07995 [livH]) + C1J05_10260 [livK] group (C1J05_10260 [livK], C1J05_19015 [livK], C1J05_15725 [livK], C1J05_08000 [livK]) (relation type not given)
- Melibiose/Raffinose/Isomaltotriose is linked to C1J05_03085 [msmX]/C1J05_03090 [msmX] (relation type not given)
- Mannitol/D-Sorbitol is linked to C1J05_03085 [msmX]/C1J05_03090 [msmX] (relation type not given)
- Urea is linked to urtA (relation type not given)
- Sucrose/Maltose/alpha,alpha-Trehalose is linked to C1J05_03085 [msmX]/C1J05_03090 [msmX] (relation type not given)
- Cellobiose is linked to C1J05_03085 [msmX]/C1J05_03090 [msmX] (relation type not given)
- alpha-1,5-L-Arabinobiose/alpha-1,5-L-Arabinotriose/alpha-1,5-L-Arabinotetraose is linked to C1J05_03085 [msmX]/C1J05_03090 [msmX] (relation type not given)
- Chitobiose is linked to C1J05_03085 [msmX]/C1J05_03090 [msmX] (relation type not given)
- Phospholipid is linked to the complex of C1J05_13085 [mlaF]/C1J05_12095 [mlaF] + C1J05_13080 [mlaE]/C1J05_12090 [mlaE] + C1J05_19350 [mlaC] + mlaD/C1J05_12100 [mlaD] (relation type not given)
- D-Glucose/D-Mannose is linked to C1J05_03085 [msmX]/C1J05_03090 [msmX] (relation type not given)
- Adenosine/Inosine/Uridine is linked to the complex of C1J05_17965 [bmpA]/C1J05_18865 [bmpA]/C1J05_17030 [bmpA] + C1J05_18850 [nupC]/C1J05_17980 [nupC]/C1J05_17025 [nupC] + C1J05_18860 [nupA]/C1J05_17970 [nupA]/C1J05_17015 [nupA] + C1J05_17975 [nupB]/C1J05_18855 [nupB]/C1J05_17020 [nupB] (relation type not given)
- Zinc cation is linked to the complex of znuC + C1J05_08250 [znuB] + C1J05_08235 [znuA] (relation type not given)
- Zinc cation/Manganese/Fe2+ is linked to the complex of C1J05_00800 [troB] + C1J05_00810 [troD] + C1J05_00805 [troC] + C1J05_00795 [troA] (relation type not given)
- Biotin is linked to C1J05_08550 [bioY] (relation type not given)
- Biotin is linked to C1J05_08550 [bioY] (relation type not given)
- sn-Glycerol 3-phosphate is linked to the complex of C1J05_01595 [ugpC] + C1J05_01580 [ugpE] + C1J05_01585 [ugpA] + C1J05_01590 [ugpB] (relation type not given)
- Glycerol is linked to the complex of C1J05_07320 [glpS] + C1J05_07335 [glpQ] + C1J05_07330 [glpP] + C1J05_07315 [glpV] + C1J05_07325 [glpT] (relation type not given)

Genes
- C1J05_06525: sulfate transporter [K05772]
- C1J05_06515: ABC transporter permease [K05773]
- C1J05_06520: ABC transporter ATP-binding protein [K06857; EC 7.3.2.6]
- C1J05_19065: taurine ABC transporter substrate-binding protein [K15551]
- C1J05_19055: taurine ABC transporter permease [K15552]
- C1J05_19060: taurine ABC transporter ATP-binding protein [K10831; EC 7.6.2.7]
- modA (C1J05_15140): molybdate ABC transporter substrate-binding protein [K02020]
- C1J05_15145: molybdate ABC transporter permease subunit [K02018]
- modC (C1J05_15150): molybdenum ABC transporter ATP-binding protein [K02017; EC 7.3.2.5]
- C1J05_18985: Fe(3+) ABC transporter substrate-binding protein [K02012]
- C1J05_07680: putative 2-aminoethylphosphonate ABC transporter substrate-binding protein [K02012]
- C1J05_19000: iron ABC transporter permease [K02011]
- C1J05_07690: putative 2-aminoethylphosphonate ABC transporter permease subunit [K02011]
- C1J05_13170: Fe3+/spermidine/putrescine ABC transporter ATP-binding protein [K02010; EC 7.2.2.7]
- C1J05_07685: putative 2-aminoethylphosphonate ABC transporter ATP-binding protein [K02010; EC 7.2.2.7]
- C1J05_19945: thiamine ABC transporter substrate binding subunit [K02064]
- C1J05_19950: thiamine/thiamine pyrophosphate ABC transporter permease ThiP [K02063]
- thiQ (C1J05_19955): thiamine ABC transporter ATP-binding protein [K02062; EC 7.6.2.15]
- C1J05_19585: polyamine ABC transporter substrate-binding protein [K11069]
- C1J05_06715: ABC transporter [K11069]
- C1J05_17720: putrescine/spermidine ABC transporter substrate-binding protein [K11069]
- C1J05_07565: spermidine/putrescine ABC transporter substrate-binding protein [K11069]
- C1J05_02915: potassium transporter Trk [K11069]
- C1J05_07155: spermidine/putrescine ABC transporter substrate-binding protein [K11069]
- C1J05_13795: ABC transporter substrate-binding protein [K11069]
- C1J05_17715: spermidine/putrescine ABC transporter permease PotC [K11070]
- C1J05_19600: spermidine/putrescine ABC transporter [K11070]
- C1J05_06725: spermidine/putrescine ABC transporter [K11070]
- C1J05_07555: spermidine/putrescine ABC transporter permease [K11070]
- C1J05_02925: ABC transporter permease [K11070]
- C1J05_13810: ABC transporter permease [K11070]
- C1J05_17710: ABC transporter permease [K11071]
- C1J05_19605: spermidine/putrescine ABC transporter [K11071]
- C1J05_13805: spermidine/putrescine ABC transporter [K11071]
- C1J05_06720: spermidine/putrescine ABC transporter [K11071]
- C1J05_07560: spermidine/putrescine ABC transporter permease [K11071]
- C1J05_02920: ABC transporter permease [K11071]
- C1J05_17705: spermidine/putrescine ABC transporter ATP-binding protein [K11072; EC 7.6.2.11]
- C1J05_19595: Fe3+/spermidine/putrescine ABC transporter ATP-binding protein [K11072; EC 7.6.2.11]
- C1J05_13800: Fe3+/spermidine/putrescine ABC transporter ATP-binding protein [K11072; EC 7.6.2.11]
- C1J05_02910: spermidine/putrescine ABC transporter ATP-binding protein [K11072; EC 7.6.2.11]
- C1J05_07550: spermidine/putrescine ABC transporter ATP-binding protein [K11072; EC 7.6.2.11]
- C1J05_06730: Fe3+/spermidine/putrescine ABC transporter ATP-binding protein [K11072; EC 7.6.2.11]
- C1J05_07150: polyamine ABC transporter ATP-binding protein [K11072; EC 7.6.2.11]
- C1J05_20905: spermidine/putrescine ABC transporter substrate-binding protein PotF [K11073]
- C1J05_20890: putrescine ABC transporter permease PotI [K11074]
- C1J05_20895: putrescine/spermidine ABC transporter permease [K11075]
- C1J05_20900: polyamine ABC transporter ATP-binding protein [K11076; EC 7.6.2.16]
- C1J05_06345: glycine/betaine ABC transporter substrate-binding protein [K02002]
- C1J05_04950: glycine/betaine ABC transporter substrate-binding protein [K02002]
- C1J05_07470: ABC transporter [K02002]
- C1J05_06355: glycine/betaine ABC transporter [K02001]
- choW (C1J05_04945): choline ABC transporter permease subunit [K02001]
- C1J05_07480: ABC transporter permease [K02001]
- C1J05_06350: glycine/betaine ABC transporter [K02000; EC 7.6.2.9]
- choV (C1J05_04940): choline ABC transporter ATP-binding protein [K02000; EC 7.6.2.9]
- C1J05_07475: ABC transporter ATP-binding protein [K02000; EC 7.6.2.9]
- C1J05_03085: ABC transporter ATP-binding protein [K10112; EC 7.5.2.-]
- C1J05_03090: ABC transporter ATP-binding protein [K10112; EC 7.5.2.-]
- C1J05_19350: ABC transporter [K07323]
- mlaD (C1J05_07940): outer membrane lipid asymmetry maintenance protein MlaD [K02067]
- C1J05_12100: MCE family protein [K02067]
- C1J05_13080: ABC transporter permease [K02066]
- C1J05_12090: ABC transporter permease [K02066]
- C1J05_13085: ABC transporter ATP-binding protein [K02065]
- C1J05_12095: ABC transporter ATP-binding protein [K02065]
- C1J05_17965: BMP family ABC transporter substrate-binding protein [K07335]
- C1J05_18865: BMP family ABC transporter substrate-binding protein [K07335]
- C1J05_17030: BMP family ABC transporter substrate-binding protein [K07335]
- C1J05_17975: sugar ABC transporter permease [K23535]
- C1J05_18855: ABC transporter permease [K23535]
- C1J05_17020: sugar ABC transporter permease [K23535]
- C1J05_18850: ABC transporter permease [K23536]
- C1J05_17980: sugar ABC transporter permease [K23536]
- C1J05_17025: ABC transporter permease [K23536]
- C1J05_18860: sugar ABC transporter ATP-binding protein [K23537]
- C1J05_17970: heme ABC transporter ATP-binding protein [K23537]
- C1J05_17015: ABC transporter [K23537]
- C1J05_07315: ABC transporter substrate-binding protein [K17321]
- C1J05_07330: ABC transporter permease [K17322]
- C1J05_07335: sugar ABC transporter permease [K17323]
- C1J05_07320: ABC transporter ATP-binding protein [K17324]
- C1J05_07325: ABC transporter ATP-binding protein [K17325]
- C1J05_01590: ABC transporter substrate-binding protein [K05813]
- C1J05_01585: ABC transporter permease [K05814]
- C1J05_01580: ABC transporter permease [K05815]
- C1J05_01595: ABC transporter ATP-binding protein [K05816; EC 7.6.2.10]
- C1J05_10210: phosphonate ABC transporter substrate-binding protein [K02040]
- C1J05_20385: cell envelope biogenesis protein OmpA [K02040]
- pstC (C1J05_10205): phosphate ABC transporter permease subunit PstC [K02037]
- pstA (C1J05_10200): phosphate ABC transporter, permease protein PstA [K02038]
- C1J05_10195: phosphate ABC transporter ATP-binding protein [K02036; EC 7.3.2.1]
- C1J05_06550: phosphate/phosphite/phosphonate ABC transporter substrate-binding protein [K02044]
- C1J05_11645: phosphate/phosphite/phosphonate ABC transporter substrate-binding protein [K02044]
- phnE (C1J05_06535): phosphonate ABC transporter, permease protein PhnE [K02042]
- phnE (C1J05_06540): phosphonate ABC transporter, permease protein PhnE [K02042]
- phnE (C1J05_11630): phosphonate ABC transporter, permease protein PhnE [K02042]
- phnE (C1J05_11635): phosphonate ABC transporter, permease protein PhnE [K02042]
- phnC (C1J05_06545): phosphonate ABC transporter ATP-binding protein [K02041; EC 7.3.2.2]
- phnC (C1J05_11640): phosphonate ABC transporter ATP-binding protein [K02041; EC 7.3.2.2]
- C1J05_11940: amino acid ABC transporter substrate-binding protein [K10001]
- C1J05_11950: amino acid ABC transporter permease [K10002]
- C1J05_11945: glutamate ABC transporter permease [K10003]
- C1J05_11955: hypothetical protein [K10004; EC 7.4.2.1]
- C1J05_02495: amino acid ABC transporter substrate-binding protein [K09969]
- C1J05_02500: amino acid ABC transporter permease [K09970]
- C1J05_02505: amino acid ABC transporter permease [K09971]
- C1J05_02510: ABC transporter ATP-binding protein [K09972; EC 7.4.2.1]
- C1J05_11670: ABC transporter substrate-binding protein [K10022]
- C1J05_11680: ABC transporter permease [K10023]
- C1J05_11675: ABC transporter permease [K10024]
- glnQ (C1J05_11685): glutamine ABC transporter ATP-binding protein [K10025; EC 7.4.2.1]
- C1J05_10260: branched-chain amino acid ABC transporter substrate-binding protein [K01999]
- C1J05_19015: ABC transporter permease [K01999]
- C1J05_15725: ABC transporter substrate-binding protein [K01999]
- C1J05_08000: branched-chain amino acid ABC transporter substrate-binding protein [K01999]
- C1J05_10275: branched-chain amino acid ABC transporter permease [K01997]
- C1J05_19025: branched-chain amino acid ABC transporter permease [K01997]
- C1J05_15720: branched-chain amino acid ABC transporter permease [K01997]
- C1J05_07995: branched-chain amino acid ABC transporter permease [K01997]
- C1J05_10280: branched-chain amino acid ABC transporter permease [K01998]
- C1J05_19020: branched-chain amino acid ABC transporter permease [K01998]
- C1J05_15715: branched-chain amino acid ABC transporter permease [K01998]
- C1J05_07985: ABC transporter ATP-binding protein [K01995]
- C1J05_10265: ABC transporter ATP-binding protein [K01995]
- C1J05_19030: ABC transporter ATP-binding protein [K01995]
- C1J05_15710: ABC transporter ATP-binding protein [K01995]
- C1J05_07980: ABC transporter ATP-binding protein [K01996]
- C1J05_10270: ABC transporter ATP-binding protein [K01996]
- C1J05_19010: ABC transporter ATP-binding protein [K01996]
- C1J05_15705: ABC transporter ATP-binding protein [K01996]
- urtA (C1J05_06770): urea ABC transporter substrate-binding protein [K11959]
- C1J05_01215: ABC transporter substrate-binding protein [K13893]
- C1J05_01220: microcin ABC transporter permease [K13894]
- C1J05_01225: peptide ABC transporter permease [K13895]
- C1J05_01230: microcin ABC transporter ATP-binding protein [K13896]
- C1J05_08235: zinc transporter [K09815]
- C1J05_08250: hypothetical protein [K09816]
- znuC (C1J05_08245): zinc ABC transporter ATP-binding protein ZnuC [K09817; EC 7.2.2.20]
- C1J05_00795: manganese transporter [K11707]
- C1J05_00805: zinc ABC transporter permease [K11708]
- C1J05_00810: zinc ABC transporter permease [K11709]
- C1J05_00800: manganese ABC transporter ATP-binding protein [K11710; EC 7.2.2.5]
- C1J05_08550: biotin transporter BioY [K03523]
- C1J05_07420: capsule biosynthesis protein [K10107]
- C1J05_16385: capsule biosynthesis protein [K10107]
- C1J05_07425: sugar ABC transporter permease [K09688]
- C1J05_07415: ABC transporter ATP-binding protein [K09689; EC 7.6.2.12]
- C1J05_16380: ABC transporter [K09689; EC 7.6.2.12]
- C1J05_06090: ABC transporter permease [K09690]
- C1J05_06085: ABC transporter ATP-binding protein [K09691; EC 7.5.2.14]
- C1J05_05115: lipoprotein-releasing system transmembrane subunit LolC [K09808]
- C1J05_05120: ABC transporter [K09810; EC 7.6.2.-]
- ccmD (C1J05_08480): heme exporter protein CcmD [K02196]
- C1J05_08475: transcriptional regulator [K02195]
- ccmB (C1J05_08470): heme exporter protein CcmB [K02194]
- ccmA (C1J05_08465): heme ABC exporter ATP-binding protein CcmA [K02193; EC 7.6.2.5]
- lptF (C1J05_12295): LPS export ABC transporter permease LptF [K07091]
- lptG (C1J05_12300): LPS export ABC transporter permease LptG [K11720]
- lptB (C1J05_20300): LPS export ABC transporter ATP-binding protein [K06861; EC 7.5.2.5]
- C1J05_02980: hypothetical protein [K19341]
- C1J05_02975: ABC transporter ATP-binding protein [K19340]
- C1J05_18175: cell division protein FtsX [K09811]
- C1J05_18180: cell division protein FtsE [K09812]
- C1J05_03500: ABC transporter ATP-binding protein [K11085; EC 7.5.2.6]
- C1J05_08380: metal ABC transporter permease [K24821]
- C1J05_20520: multidrug ABC transporter ATP-binding protein [K18893]
- C1J05_04360: type I secretion system permease/ATPase [K12536]
